MEint6647_SEED_model (celawson87/reverseEcology): Pantothenate and CoA biosynthesis
Organism: an organism or community that the file does not name
11 reactions and 9 genes.
The model file names no subsystems; reactions are grouped by the subsystem or pathway that their identifiers have in BiGG, VMH, KEGG or MetaCyc, so a group may be only a fragment of its pathway.

- ATP + PAN ⇌ 4-phosphopantothenate + ADP in the cytosol_0. ATP:pantothenate 4'-phosphotransferase (EC 2.7.1.33), encoded by MEint6647_CDS_1865.
- L-Cysteine + 4-phosphopantothenate + CTP → PPi + (R)-4'-Phosphopantothenoyl-L-cysteine + CMP in the cytosol_0. phosphopantothenate-cysteine ligase (EC 6.3.2.5), encoded by MEint6647_CDS_1241.
- H+ + (R)-4'-Phosphopantothenoyl-L-cysteine → CO2 + Phosphopantetheine in the cytosol_0. N-[(R)-4'-Phosphopantothenoyl]-L-cysteine carboxy-lyase (EC 4.1.1.36), encoded by MEint6647_CDS_1241 and MEint6647_CDS_1241.
- ATP + Phosphopantetheine ⇌ Dephospho-CoA + PPi in the cytosol_0. ATP:pantetheine-4'-phosphate adenylyltransferase (EC 2.7.7.3), encoded by MEint6647_CDS_1624.
- Dephospho-CoA + ATP → CoA + ADP in the cytosol_0. ATP:dephospho-CoA 3'-phosphotransferase (EC 2.7.1.24), encoded by MEint6647_CDS_1538.
- ATP + L-Cysteine + 4-phosphopantothenate → AMP + PPi + (R)-4'-Phosphopantothenoyl-L-cysteine in the cytosol_0. 4 Phosphopantothenate L cysteine ligase (EC 6.3.2.5), encoded by MEint6647_CDS_1241.
- apo-ACP + CoA ⇌ ACP + Adenosine 3-5-bisphosphate in the cytosol_0. CoA:apo-[acyl-carrier-protein] pantetheinephosphotransferase (EC 2.7.8.7), encoded by MEint6647_CDS_1744 or MEint6647_CDS_1517.
- H+ + ALCTT + NADPH ⇌ NADP + 2,3-Dihydroxy-isovalerate in the cytosol_0. 2,3-Dihydroxy-3-methylbutanoate:NADP+ oxidoreductase (isomerizing) (EC 1.1.1.86), encoded by MEint6647_CDS_1708.
- 2,3-Dihydroxy-isovalerate → 3-Methyl-2-oxobutanoate + H2O in the cytosol_0. 2,3-Dihydroxy-3-methylbutanoate hydro-lyase (EC 4.2.1.9), encoded by MEint6647_CDS_1712.
- 3-Methyl-2-oxobutanoate + H2O + 5-10-Methylenetetrahydrofolate ⇌ 2-Dehydropantoate + Tetrahydrofolate in the cytosol_0. 5,10-Methylenetetrahydrofolate:3-methyl-2-oxobutanoate (EC 2.1.2.11), encoded by MEint6647_CDS_1331.
- NADP + Pantoate ⇌ H+ + 2-Dehydropantoate + NADPH in the cytosol_0. Pantoate NADP 2 oxidoreductase (EC 1.1.1.169), encoded by MEint6647_CDS_1708.